AGORA2 Escherichia coli KTE61: Histidine metabolism
Organism: Escherichia coli KTE61
16 reactions and 16 genes.

1. ATP phosphoribosyltransferase (ATPPRT), EC 2.4.2.17
   ATP + 5-Phospho-alpha-D-ribose 1-diphosphate -> Diphosphate + 1-(5-Phosphoribosyl)-ATP  (cytosol)
   Genes: 1182668.3.2258_1.peg

2. phosphoribosyl-ATP pyrophosphatase (PRATPP), EC 3.6.1.31
   Water + 1-(5-Phosphoribosyl)-ATP -> proton + Diphosphate + 1-(5-Phosphoribosyl)-AMP  (cytosol)
   Genes: 1182668.3.2265_5_4.peg

3. phosphoribosyl-AMP cyclohydrolase (PRAMPC), EC 3.5.4.19
   Water + 1-(5-Phosphoribosyl)-AMP -> 1-(5-Phosphoribosyl)-5-[(5-phosphoribosylamino)methylideneamino]imidazole-4-carboxamide  (cytosol)
   Genes: 1182668.3.2265_5_4.peg

4. 1-(5-phosphoribosyl)-5-[(5-phosphoribosylamino)methylideneamino)imidazole-4-carboxamide isomerase (PRMICI), EC 5.3.1.16
   1-(5-Phosphoribosyl)-5-[(5-phosphoribosylamino)methylideneamino]imidazole-4-carboxamide <-> 5-[(5-phospho-1-deoxyribulos-1-ylamino)methylideneamino]-1-(5-phosphoribosyl)imidazole-4-carboxamide  (cytosol)
   Genes: 1182668.3.2263_6.peg

5. Imidazole-glycerol-3-phosphate synthase (IG3PS), EC 2.4.2.-
   L-glutamine + 5-[(5-phospho-1-deoxyribulos-1-ylamino)methylideneamino]-1-(5-phosphoribosyl)imidazole-4-carboxamide -> 5-Amino-1-(5-Phospho-D-ribosyl)imidazole-4-carboxamide + D-erythro-1-(Imidazol-4-yl)glycerol 3-phosphate + L-glutamate + proton  (cytosol)
   Genes: 1182668.3.2262_7.peg

6. imidazoleglycerol-phosphate dehydratase (IGPDH), EC 4.2.1.19
   D-erythro-1-(Imidazol-4-yl)glycerol 3-phosphate -> Water + 3-(Imidazol-4-yl)-2-oxopropyl phosphate  (cytosol)
   Genes: 1182668.3.2261_11_8.peg

7. Histidinol-phosphate aminotransferase (EC 2.6.1.9) (HSTPTr)
   2-Oxoglutarate + L-Histidinol phosphate <-> L-glutamate + 3-(Imidazol-4-yl)-2-oxopropyl phosphate  (cytosol)
   Genes: 1182668.3.2260_9.peg

8. formimidoylglutamase (FGLU), EC 3.5.3.8
   N-Formimidoyl-L-glutamate + Water + proton -> Formamide + L-glutamate  (cytosol)
   Genes: A1SU_RS01405

9. histidinol-phosphatase (HISTP), EC 3.1.3.15
   Water + L-Histidinol phosphate -> L-Histidinol + hydrogenphosphate  (cytosol)
   Genes: 1182668.3.2261_11_8.peg

10. histidinol dehydrogenase (HISTD), EC 1.1.1.23
   Water + L-Histidinol + 2 Nicotinamide adenine dinucleotide -> 3 proton + L-histidine + 2 Nicotinamide adenine dinucleotide - reduced  (cytosol)
   Genes: 1182668.3.2259_15.peg

11. Histidine Decarboxylase (HISDC), EC 4.1.1.22, 4.1.1.28
   proton + L-histidine -> Carbon dioxide + Histamine  (cytosol)
   Genes: A1SU_RS02010 or WP_001005586.1

12. L-histidinol:NAD+ oxidoreductase (HISTDOX)
   L-Histidinol + Nicotinamide adenine dinucleotide <-> proton + L-Histidinal + Nicotinamide adenine dinucleotide - reduced  (cytosol)
   Genes: (A1SU_RS12080 or WP_016239568.1) or (A1SU_RS12080 or WP_016239568.1)

13. L-histidinal:NAD+ oxidoreductase (HISTLOX)
   Water + L-Histidinal + Nicotinamide adenine dinucleotide -> 2 proton + L-histidine + Nicotinamide adenine dinucleotide - reduced  (cytosol)
   Genes: (A1SU_RS12080 or WP_016239568.1) or (WP_016239568.1 or A1SU_RS12080)

14. Imidazole Acetaldeyde Dehydrogenase (IMACTD), EC 1.2.1.3
   Water + imidazole-4-acetaldehyde + Nicotinamide adenine dinucleotide -> 2 proton + imidazol-4-ylacetate + Nicotinamide adenine dinucleotide - reduced  (cytosol)
   Genes: WP_000153502.1 or WP_000183980.1

15. iad[c] amidohydrolase (INHINDH), EC 3.5.1.4
   Water + Indole-3-acetamide -> indole-3-acetate + Ammonium  (cytosol)
   Genes: A1SU_RS21115

16. N-Formyl-L-aspartate amidohydrolase (NFASPAH)
   Water + N-Formyl-L-aspartate <-> L-aspartate + Formate  (cytosol)
   Genes: A1SU_RS13345